A KEGG organism pathway
Organism: Mycobacterium tuberculosis variant bovis BCG Tokyo 172 (Prokaryotes > Bacteria > Actinomycetota > Mycobacterium)
Genes are placed on KEGG's reference pathway by orthology. The organism may not use every step.

[Reaction sequence 1]
1. L-Valine <=> 3-Methyl-2-oxobutanoic acid. L-Valine + 2-Oxoglutarate <=> 3-Methyl-2-oxobutanoic acid + L-Glutamate (R01214, EC 2.6.1.42). Catalysed by branched-chain amino acid aminotransferase: ilvE (JTY_2220).
2. 3-Methyl-2-oxobutanoic acid => 2-Dehydropantoate. 5,10-Methylenetetrahydrofolate + 3-Methyl-2-oxobutanoic acid + H2O <=> Tetrahydrofolate + 2-Dehydropantoate (R01226, EC 2.1.2.11). Catalysed by 3-methyl-2-oxobutanoate hydroxymethyltransferase: panB (JTY_2236).
3. 2-Dehydropantoate <=> (R)-Pantoate. (R)-Pantoate + NADP+ <=> 2-Dehydropantoate + NADPH + H+ (R02472, EC 1.1.1.169). Catalysed by 2-dehydropantoate 2-reductase: JTY_2590.
4. New starting compound: L-Aspartate => beta-Alanine. L-Aspartate <=> beta-Alanine + CO2 (R00489, EC 4.1.1.11). Catalysed by aspartate 1-decarboxylase: panD (JTY_3666).
5. (R)-Pantoate + beta-Alanine => Pantothenate. ATP + (R)-Pantoate + beta-Alanine <=> AMP + Diphosphate + Pantothenate (R02473, EC 6.3.2.1). Catalysed by pantoate--beta-alanine ligase: panC (JTY_3667).

[Reaction sequence 2]
1. Pantothenate => D-4'-Phosphopantothenate. ATP + Pantothenate <=> ADP + D-4'-Phosphopantothenate (R03018, EC 2.7.1.33). Catalysed by type I pantothenate kinase: coaA (JTY_1125); type III pantothenate kinase: JTY_3665.
2. D-4'-Phosphopantothenate => (R)-4'-Phosphopantothenoyl-L-cysteine. CTP + D-4'-Phosphopantothenate + L-Cysteine <=> CMP + Diphosphate + (R)-4'-Phosphopantothenoyl-L-cysteine (R04231, EC 6.3.2.5). Catalysed by phosphopantothenoylcysteine decarboxylase / phosphopantothenate---cysteine ligase: dfp (JTY_1427).
3. (R)-4'-Phosphopantothenoyl-L-cysteine => Pantetheine 4'-phosphate. (R)-4'-Phosphopantothenoyl-L-cysteine <=> Pantetheine 4'-phosphate + CO2 (R03269, EC 4.1.1.36). Catalysed by phosphopantothenoylcysteine decarboxylase / phosphopantothenate---cysteine ligase: dfp.
4. Pantetheine 4'-phosphate <=> Dephospho-CoA. ATP + Pantetheine 4'-phosphate <=> Diphosphate + Dephospho-CoA (R03035, EC 2.7.7.3). Catalysed by pantetheine-phosphate adenylyltransferase: coaD (JTY_2981).
5. Dephospho-CoA => CoA. ATP + Dephospho-CoA <=> ADP + CoA (R00130, EC 2.7.1.24). Catalysed by dephospho-CoA kinase: coaE (JTY_1644).

[Further reactions]
- 3-Aminopropanal => beta-Alanine. 3-Aminopropanal + NAD+ + H2O <=> beta-Alanine + NADH + H+ (R00904, EC 1.2.1.3). Catalysed by aldehyde dehydrogenase (NAD+): JTY_0153, JTY_0228, aldA (JTY_0790).
- Pantetheine 4'-phosphate <=> Dephospho-CoA. Dephospho-CoA + H2O <=> Pantetheine 4'-phosphate + AMP (R03036, EC 3.6.1.9). Catalysed by nucleoside triphosphate diphosphatase: JTY_1050.
- CoA + Apo-[acyl-carrier protein] => Acyl-carrier protein + Adenosine 3',5'-bisphosphate. CoA + Apo-[acyl-carrier protein] <=> Adenosine 3',5'-bisphosphate + Acyl-carrier protein (R01625, EC 2.7.8.7). Catalysed by holo-[acyl-carrier protein] synthase: acpS (JTY_2538); enterobactin synthetase component D / holo-[acyl-carrier protein] synthase: JTY_2806.
- Acyl-carrier protein => Pantetheine 4'-phosphate + Apo-[acyl-carrier protein]. Acyl-carrier protein + H2O <=> Pantetheine 4'-phosphate + Apo-[acyl-carrier protein] (R01623, EC 3.1.4.14). Catalysed by [acyl-carrier-protein] phosphodiesterase: JTY_2807.
- Pyruvate => (S)-2-Acetolactate. (S)-2-Acetolactate + CO2 <=> 2 Pyruvate (R00226, EC 2.2.1.6). Catalysed by acetolactate synthase I/II/III large subunit: ilvB1 (JTY_3020), ilvB2 (JTY_3535), ilvX (JTY_3573); acetolactate synthase I/III small subunit: ilvN (JTY_3019).
- (S)-2-Acetolactate => (R)-2,3-Dihydroxy-3-methylbutanoate. (R)-2,3-Dihydroxy-3-methylbutanoate + NADP+ <=> (S)-2-Acetolactate + NADPH + H+ (R04439, EC 1.1.1.86). Catalysed by ketol-acid reductoisomerase: ilvC (JTY_3018).
- (R)-2,3-Dihydroxy-3-methylbutanoate => 3-Methyl-2-oxobutanoic acid. (R)-2,3-Dihydroxy-3-methylbutanoate <=> 3-Methyl-2-oxobutanoic acid + H2O (R04441, EC 4.2.1.9). Catalysed by dihydroxy-acid dehydratase: ilvD (JTY_0195).
- Pantetheine => Pantetheine 4'-phosphate. ATP + Pantetheine <=> ADP + Pantetheine 4'-phosphate (R02971, EC 2.7.1.33). Catalysed by type I pantothenate kinase: coaA; type III pantothenate kinase: JTY_3665.
- N-((R)-Pantothenoyl)-L-cysteine => (R)-4'-Phosphopantothenoyl-L-cysteine. ATP + N-((R)-Pantothenoyl)-L-cysteine <=> ADP + (R)-4'-Phosphopantothenoyl-L-cysteine (R04391, EC 2.7.1.33). Catalysed by type I pantothenate kinase: coaA; type III pantothenate kinase: JTY_3665.

[Compounds on the reference map, across all species]
CoA; Pyruvate; L-Aspartate; Adenosine 3',5'-bisphosphate; L-Cysteine; beta-Alanine; Uracil; 3-Methyl-2-oxobutanoic acid; L-Valine; Acyl-carrier protein; 5,6-Dihydrouracil; (R)-Pantoate; Spermine; Pantetheine; Pantothenate; Dephospho-CoA; 2-Dehydropantoate; (R)-4-Dehydropantoate; (R)-3,3-Dimethylmalate; Pantetheine 4'-phosphate; 3-Ureidopropionate; D-4'-Phosphopantothenate; Apo-[acyl-carrier protein]; N-((R)-Pantothenoyl)-L-cysteine; (R)-2,3-Dihydroxy-3-methylbutanoate; (R)-4'-Phosphopantothenoyl-L-cysteine; 3-Aminopropanal; Pantothenol; (S)-2-Acetolactate; (R)-4-Phosphopantoate

This pathway is Pantothenate and CoA biosynthesis - Mycobacterium tuberculosis variant bovis BCG Tokyo 172.
KEGG pathway mbt00770
Class: Metabolism > Metabolism of cofactors and vitamins

[Modules complete in this genome]
- Valine/isoleucine biosynthesis, pyruvate => valine / 2-oxobutanoate => isoleucine (M00019)
- Pantothenate biosynthesis, valine/L-aspartate => pantothenate (M00119)
- Coenzyme A biosynthesis, pantothenate => CoA (M00120)

[Related pathways]
- Glycolysis / Gluconeogenesis; Pyrimidine metabolism; Alanine, aspartate and glutamate metabolism; Cysteine and methionine metabolism; Arginine and proline metabolism; beta-Alanine metabolism; Propanoate metabolism
